Pathway: Biosynthesis of secondary metabolites - Nitrospirillum viridazoti (part 1 of 3)
KEGG pathway nao01110
Organism: Nitrospirillum viridazoti (Prokaryotes > Bacteria > Alphaproteobacteria > Nitrospirillum)
Projected from a reference pathway through KEGG orthologs, so not all of it need apply to this organism.
Class: Pathway map

Valine/isoleucine biosynthesis, pyruvate => valine / 2-oxobutanoate => isoleucine (module M00019, complete in this genome):
1. Pyruvate <=> (S)-2-Acetolactate. (S)-2-Acetolactate + CO2 <=> 2 Pyruvate (R00226, EC 2.2.1.6). Catalysed by acetolactate synthase I/II/III large subunit: Y958_03405, Y958_15370; acetolactate synthase I/III small subunit: Y958_03410.
2. (S)-2-Acetolactate <=> 3-Hydroxy-3-methyl-2-oxobutanoic acid (R05071, EC 1.1.1.86). Catalysed by ketol-acid reductoisomerase: Y958_03415.
3. 3-Hydroxy-3-methyl-2-oxobutanoic acid <=> (R)-2,3-Dihydroxy-3-methylbutanoate. (R)-2,3-Dihydroxy-3-methylbutanoate + NADP+ <=> 3-Hydroxy-3-methyl-2-oxobutanoic acid + NADPH + H+ (R04440, EC 1.1.1.86). Catalysed by ketol-acid reductoisomerase: Y958_03415.
* Alternative to steps 2-3: (S)-2-Acetolactate => (R)-2,3-Dihydroxy-3-methylbutanoate. (R)-2,3-Dihydroxy-3-methylbutanoate + NADP+ <=> (S)-2-Acetolactate + NADPH + H+ (R04439, EC 1.1.1.86). Catalysed by ketol-acid reductoisomerase: Y958_03415.
4. (R)-2,3-Dihydroxy-3-methylbutanoate <=> 3-Methyl-2-oxobutanoic acid. (R)-2,3-Dihydroxy-3-methylbutanoate <=> 3-Methyl-2-oxobutanoic acid + H2O (R04441, EC 4.2.1.9). Catalysed by dihydroxy-acid dehydratase: Y958_22730.
5. 3-Methyl-2-oxobutanoic acid <=> L-Valine. L-Valine + 2-Oxoglutarate <=> 3-Methyl-2-oxobutanoic acid + L-Glutamate (R01214, EC 2.6.1.42). Catalysed by branched-chain amino acid aminotransferase: Y958_03610, Y958_25795, Y958_27300.
6. New starting compound: 2-Oxobutanoate <=> (S)-2-Aceto-2-hydroxybutanoate. Pyruvate + 2-Oxobutanoate <=> (S)-2-Aceto-2-hydroxybutanoate + CO2 (R08648, EC 2.2.1.6). Catalysed by acetolactate synthase I/II/III large subunit: Y958_03405, Y958_15370; acetolactate synthase I/III small subunit: Y958_03410.
7. (S)-2-Aceto-2-hydroxybutanoate <=> (R)-3-Hydroxy-3-methyl-2-oxopentanoate (R05069, EC 1.1.1.86). Catalysed by ketol-acid reductoisomerase: Y958_03415.
8. (R)-3-Hydroxy-3-methyl-2-oxopentanoate <=> (R)-2,3-Dihydroxy-3-methylpentanoate. (R)-2,3-Dihydroxy-3-methylpentanoate + NADP+ <=> (R)-3-Hydroxy-3-methyl-2-oxopentanoate + NADPH + H+ (R05068, EC 1.1.1.86). Catalysed by ketol-acid reductoisomerase: Y958_03415.
9. (R)-2,3-Dihydroxy-3-methylpentanoate <=> (S)-3-Methyl-2-oxopentanoic acid. (R)-2,3-Dihydroxy-3-methylpentanoate <=> (S)-3-Methyl-2-oxopentanoic acid + H2O (R05070, EC 4.2.1.9). Catalysed by dihydroxy-acid dehydratase: Y958_22730.
10. (S)-3-Methyl-2-oxopentanoic acid <=> L-Isoleucine. L-Isoleucine + 2-Oxoglutarate <=> (S)-3-Methyl-2-oxopentanoic acid + L-Glutamate (R02199, EC 2.6.1.42). Catalysed by branched-chain amino acid aminotransferase: Y958_03610, Y958_25795, Y958_27300.

Histidine biosynthesis, PRPP => histidine (module M00026, complete in this genome):
1. 5-Phospho-alpha-D-ribose 1-diphosphate <=> 1-(5-Phospho-D-ribosyl)-ATP. 1-(5-Phospho-D-ribosyl)-ATP + Diphosphate <=> ATP + 5-Phospho-alpha-D-ribose 1-diphosphate (R01071, EC 2.4.2.17). Catalysed by ATP phosphoribosyltransferase: Y958_21155; ATP phosphoribosyltransferase regulatory subunit: Y958_14400.
2. 1-(5-Phospho-D-ribosyl)-ATP <=> Phosphoribosyl-AMP. 1-(5-Phospho-D-ribosyl)-ATP + H2O <=> Phosphoribosyl-AMP + Diphosphate (R04035, EC 3.6.1.31). Catalysed by phosphoribosyl-ATP pyrophosphohydrolase: Y958_00595.
3. Phosphoribosyl-AMP <=> 5-(5-Phospho-D-ribosylaminoformimino)-1-(5-phosphoribosyl)-imidazole-4-carboxamide. Phosphoribosyl-AMP + H2O <=> 5-(5-Phospho-D-ribosylaminoformimino)-1-(5-phosphoribosyl)-imidazole-4-carboxamide (R04037, EC 3.5.4.19). Catalysed by phosphoribosyl-AMP cyclohydrolase: Y958_19280.
4. 5-(5-Phospho-D-ribosylaminoformimino)-1-(5-phosphoribosyl)-imidazole-4-carboxamide <=> N-(5'-Phospho-D-1'-ribulosylformimino)-5-amino-1-(5''-phospho-D-ribosyl)-4-imidazolecarboxamide (R04640, EC 5.3.1.16). Catalysed by phosphoribosylformimino-5-aminoimidazole carboxamide ribotide isomerase: hisA (Y958_00605).
5. N-(5'-Phospho-D-1'-ribulosylformimino)-5-amino-1-(5''-phospho-D-ribosyl)-4-imidazolecarboxamide <=> D-erythro-1-(Imidazol-4-yl)glycerol 3-phosphate. N-(5'-Phospho-D-1'-ribulosylformimino)-5-amino-1-(5''-phospho-D-ribosyl)-4-imidazolecarboxamide + L-Glutamine <=> D-erythro-1-(Imidazol-4-yl)glycerol 3-phosphate + 1-(5'-Phosphoribosyl)-5-amino-4-imidazolecarboxamide + L-Glutamate (R04558, EC 4.3.2.10). Catalysed by imidazole glycerol-phosphate synthase subunit HisF: Y958_00600; imidazole glycerol-phosphate synthase subunit HisH: hisH (Y958_00615).
6. D-erythro-1-(Imidazol-4-yl)glycerol 3-phosphate <=> 3-(Imidazol-4-yl)-2-oxopropyl phosphate. D-erythro-1-(Imidazol-4-yl)glycerol 3-phosphate <=> 3-(Imidazol-4-yl)-2-oxopropyl phosphate + H2O (R03457, EC 4.2.1.19). Catalysed by imidazoleglycerol-phosphate dehydratase: Y958_00620.
7. 3-(Imidazol-4-yl)-2-oxopropyl phosphate <=> L-Histidinol phosphate. L-Histidinol phosphate + 2-Oxoglutarate <=> 3-(Imidazol-4-yl)-2-oxopropyl phosphate + L-Glutamate (R03243, EC 2.6.1.9). Catalysed by histidinol-phosphate aminotransferase: Y958_11315.
8. L-Histidinol phosphate <=> L-Histidinol. L-Histidinol phosphate + H2O <=> L-Histidinol + Orthophosphate (R03013, EC 3.1.3.15). Catalysed by histidinol-phosphatase: hisN (Y958_01815).
9. L-Histidinol <=> L-Histidinal. L-Histidinol + NAD+ <=> L-Histidinal + NADH + H+ (R03012, EC 1.1.1.23). Catalysed by histidinol dehydrogenase: hisD (Y958_21150).
10. L-Histidinal <=> L-Histidine. L-Histidinal + H2O + NAD+ <=> L-Histidine + NADH + H+ (R01163, EC 1.1.1.23). Catalysed by histidinol dehydrogenase: hisD.

Shikimate pathway, phosphoenolpyruvate + erythrose-4P => chorismate (module M00022, complete in this genome):
1. Phosphoenolpyruvate + D-Erythrose 4-phosphate <=> 2-Dehydro-3-deoxy-D-arabino-heptonate 7-phosphate. Phosphoenolpyruvate + D-Erythrose 4-phosphate + H2O <=> 2-Dehydro-3-deoxy-D-arabino-heptonate 7-phosphate + Orthophosphate (R01826, EC 2.5.1.54). Catalysed by 3-deoxy-7-phosphoheptulonate synthase: Y958_20950.
2. 2-Dehydro-3-deoxy-D-arabino-heptonate 7-phosphate <=> 3-Dehydroquinate. 2-Dehydro-3-deoxy-D-arabino-heptonate 7-phosphate <=> 3-Dehydroquinate + Orthophosphate (R03083, EC 4.2.3.4). Catalysed by 3-dehydroquinate synthase: Y958_01145.
3. 3-Dehydroquinate <=> 3-Dehydroshikimate. 3-Dehydroquinate <=> 3-Dehydroshikimate + H2O (R03084, EC 4.2.1.10). Catalysed by 3-dehydroquinate dehydratase II: aroQ (Y958_14040).
4. 3-Dehydroshikimate <=> Shikimate. Shikimate + NADP+ <=> 3-Dehydroshikimate + NADPH + H+ (R02413, EC 1.1.1.25). Catalysed by shikimate dehydrogenase: Y958_00205.
5. Shikimate <=> Shikimate 3-phosphate. ATP + Shikimate <=> ADP + Shikimate 3-phosphate (R02412, EC 2.7.1.71). Catalysed by shikimate kinase: Y958_01150.
6. Shikimate 3-phosphate <=> 5-O-(1-Carboxyvinyl)-3-phosphoshikimate. Phosphoenolpyruvate + Shikimate 3-phosphate <=> Orthophosphate + 5-O-(1-Carboxyvinyl)-3-phosphoshikimate (R03460, EC 2.5.1.19). Catalysed by 3-phosphoshikimate 1-carboxyvinyltransferase: Y958_14390.
7. 5-O-(1-Carboxyvinyl)-3-phosphoshikimate <=> Chorismate. 5-O-(1-Carboxyvinyl)-3-phosphoshikimate <=> Chorismate + Orthophosphate (R01714, EC 4.2.3.5). Catalysed by chorismate synthase: Y958_03625.

Tryptophan biosynthesis, chorismate => tryptophan (module M00023, complete in this genome):
1. Chorismate <=> Anthranilate. Chorismate + Ammonia <=> Anthranilate + Pyruvate + H2O (R00985, EC 4.1.3.27). Catalysed by anthranilate synthase component I: Y958_07960; anthranilate synthase component II: Y958_07985. Alternatively: Chorismate + L-Glutamine <=> Anthranilate + Pyruvate + L-Glutamate (R00986, EC 4.1.3.27). Catalysed by anthranilate synthase component I: Y958_07960; anthranilate synthase component II: Y958_07985.
2. Anthranilate <=> N-(5-Phospho-D-ribosyl)anthranilate. N-(5-Phospho-D-ribosyl)anthranilate + Diphosphate <=> Anthranilate + 5-Phospho-alpha-D-ribose 1-diphosphate (R01073, EC 2.4.2.18). Catalysed by anthranilate phosphoribosyltransferase: trpD (Y958_07990).
3. N-(5-Phospho-D-ribosyl)anthranilate <=> 1-(2-Carboxyphenylamino)-1-deoxy-D-ribulose 5-phosphate (R03509, EC 5.3.1.24). Catalysed by phosphoribosylanthranilate isomerase: Y958_13305.
4. 1-(2-Carboxyphenylamino)-1-deoxy-D-ribulose 5-phosphate <=> Indoleglycerol phosphate. 1-(2-Carboxyphenylamino)-1-deoxy-D-ribulose 5-phosphate <=> Indoleglycerol phosphate + CO2 + H2O (R03508, EC 4.1.1.48). Catalysed by indole-3-glycerol phosphate synthase: Y958_07995.
5. Indoleglycerol phosphate <=> L-Tryptophan. L-Serine + Indoleglycerol phosphate <=> L-Tryptophan + D-Glyceraldehyde 3-phosphate + H2O (R02722, EC 4.2.1.20). Catalysed by tryptophan synthase alpha chain: Y958_13425; tryptophan synthase beta chain: trpB (Y958_13430).

Glyoxylate cycle (module M00012, complete in this genome):
1. Acetyl-CoA + Oxaloacetate <=> Citrate. Citrate + CoA <=> Acetyl-CoA + H2O + Oxaloacetate (R00351, EC 2.3.3.1). Catalysed by citrate synthase: Y958_06705, gltA (Y958_08035), Y958_17515, Y958_30670.
2. Citrate <=> cis-Aconitate. Citrate <=> cis-Aconitate + H2O (R01325, EC 4.2.1.3). Catalysed by aconitate hydratase A / 2-methylisocitrate dehydratase: acnA (Y958_01255).
3. cis-Aconitate <=> Isocitrate. Isocitrate <=> cis-Aconitate + H2O (R01900, EC 4.2.1.3). Catalysed by aconitate hydratase A / 2-methylisocitrate dehydratase: acnA.
4. Isocitrate <=> Glyoxylate. Isocitrate <=> Succinate + Glyoxylate (R00479, EC 4.1.3.1). Catalysed by isocitrate/methylisocitrate lyase: Y958_13785.
5. Acetyl-CoA + Glyoxylate <=> (S)-Malate. (S)-Malate + CoA <=> Acetyl-CoA + H2O + Glyoxylate (R00472, EC 2.3.3.9). Catalysed by malate synthase: Y958_23170.
6. (S)-Malate <=> Oxaloacetate. (S)-Malate + NAD+ <=> Oxaloacetate + NADH + H+ (R00342, EC 1.1.1.37). Catalysed by malate dehydrogenase: mdh (Y958_10830), Y958_16915.

Threonine biosynthesis, aspartate => homoserine => threonine (module M00018, complete in this genome):
1. L-Aspartate <=> 4-Phospho-L-aspartate. ATP + L-Aspartate <=> ADP + 4-Phospho-L-aspartate (R00480, EC 2.7.2.4). Catalysed by aspartate kinase: Y958_01580.
2. 4-Phospho-L-aspartate <=> L-Aspartate 4-semialdehyde. L-Aspartate 4-semialdehyde + Orthophosphate + NADP+ <=> 4-Phospho-L-aspartate + NADPH + H+ (R02291, EC 1.2.1.11). Catalysed by aspartate-semialdehyde dehydrogenase: Y958_01175, Y958_10870.
3. L-Aspartate 4-semialdehyde <=> L-Homoserine. L-Homoserine + NAD+ <=> L-Aspartate 4-semialdehyde + NADH + H+ (R01773, EC 1.1.1.3). Catalysed by homoserine dehydrogenase: Y958_14470. Alternatively: L-Homoserine + NADP+ <=> L-Aspartate 4-semialdehyde + NADPH + H+ (R01775, EC 1.1.1.3). Catalysed by homoserine dehydrogenase: Y958_14470.
4. L-Homoserine <=> O-Phospho-L-homoserine. ATP + L-Homoserine <=> ADP + O-Phospho-L-homoserine (R01771, EC 2.7.1.39). Catalysed by homoserine kinase type II: Y958_10575.
5. O-Phospho-L-homoserine <=> L-Threonine. O-Phospho-L-homoserine + H2O <=> L-Threonine + Orthophosphate (R01466, EC 4.2.3.1). Catalysed by threonine synthase: Y958_10630.

Ornithine-ammonia cycle (module M00978, complete in this genome):
1. Ammonia <=> L-Glutamine. ATP + L-Glutamate + Ammonia <=> ADP + Orthophosphate + L-Glutamine (R00253, EC 6.3.1.2). Catalysed by glutamine synthetase: Y958_08740, glnA (Y958_20400), Y958_23890.
2. L-Glutamine <=> Carbamoyl phosphate. 2 ATP + L-Glutamine + HCO3- + H2O <=> 2 ADP + Orthophosphate + L-Glutamate + Carbamoyl phosphate (R00575, EC 6.3.5.5). Catalysed by carbamoyl-phosphate synthase large subunit: Y958_10450; carbamoyl-phosphate synthase small subunit: Y958_10435.
3. Carbamoyl phosphate <=> L-Citrulline. Carbamoyl phosphate + L-Ornithine <=> Orthophosphate + L-Citrulline (R01398, EC 2.1.3.3). Catalysed by ornithine carbamoyltransferase: argF (Y958_12640).
4. L-Citrulline <=> N-(L-Arginino)succinate. ATP + L-Citrulline + L-Aspartate <=> AMP + Diphosphate + N-(L-Arginino)succinate (R01954, EC 6.3.4.5). Catalysed by argininosuccinate synthase: Y958_01040.
5. N-(L-Arginino)succinate <=> L-Arginine. N-(L-Arginino)succinate <=> Fumarate + L-Arginine (R01086, EC 4.3.2.1). Catalysed by argininosuccinate lyase: argH (Y958_02390).
6. L-Arginine <=> CO2 + Ammonia. L-Arginine + 2 H2O <=> L-Ornithine + CO2 + 2 Ammonia (R13308, EC 3.5.3.27). Catalysed by arginine dihydrolase: Y958_03055.

Leucine biosynthesis, 2-oxoisovalerate => 2-oxoisocaproate (module M00432, complete in this genome):
1. 3-Methyl-2-oxobutanoic acid + Acetyl-CoA <=> alpha-Isopropylmalate. alpha-Isopropylmalate + CoA <=> Acetyl-CoA + 3-Methyl-2-oxobutanoic acid + H2O (R01213, EC 2.3.3.13). Catalysed by 2-isopropylmalate synthase: Y958_03420, leuA (Y958_04505), Y958_06450.
2. alpha-Isopropylmalate <=> (2R,3S)-3-Isopropylmalate. alpha-Isopropylmalate <=> 2-Isopropylmaleate + H2O (R03968, EC 4.2.1.33). Catalysed by 3-isopropylmalate/(R)-2-methylmalate dehydratase large subunit: leuC (Y958_01350), leuC (Y958_21350), Y958_30695; 3-isopropylmalate/(R)-2-methylmalate dehydratase small subunit: leuD (Y958_10845), leuD (Y958_21355), leuD (Y958_30690). Then: (2R,3S)-3-Isopropylmalate <=> 2-Isopropylmaleate + H2O (R04001, EC 4.2.1.33). Catalysed by 3-isopropylmalate/(R)-2-methylmalate dehydratase large subunit: leuC, Y958_30695; 3-isopropylmalate/(R)-2-methylmalate dehydratase small subunit: leuD.
3. (2R,3S)-3-Isopropylmalate => 4-Methyl-2-oxopentanoate. (2R,3S)-3-Isopropylmalate + NAD+ <=> (2S)-2-Isopropyl-3-oxosuccinate + NADH + H+ (R04426, EC 1.1.1.85). Catalysed by 3-isopropylmalate dehydrogenase: leuB (Y958_10850). Then: 4-Methyl-2-oxopentanoate + CO2 <=> (2S)-2-Isopropyl-3-oxosuccinate (R01652). Non-enzymatic.

dTDP-L-Rha biosynthesis, Glc-1P => dTDP-L-Rha (module M00793, complete in this genome):
1. D-Glucose 1-phosphate <=> dTDP-glucose. dTTP + D-Glucose 1-phosphate <=> Diphosphate + dTDP-glucose (R02328, EC 2.7.7.24). Catalysed by glucose-1-phosphate thymidylyltransferase: rfbA (Y958_22885).
2. dTDP-glucose <=> dTDP-4-oxo-6-deoxy-D-glucose. dTDP-glucose <=> dTDP-4-oxo-6-deoxy-D-glucose + H2O (R06513, EC 4.2.1.46). Catalysed by dTDP-glucose 4,6-dehydratase: rfbB (Y958_22875).
3. dTDP-4-oxo-6-deoxy-D-glucose <=> dTDP-4-dehydro-beta-L-rhamnose (R06514, EC 5.1.3.13). Catalysed by dTDP-4-dehydrorhamnose 3,5-epimerase: rfbC (Y958_14090).
4. dTDP-4-dehydro-beta-L-rhamnose <=> dTDP-L-rhamnose. dTDP-L-rhamnose + NADP+ <=> dTDP-4-dehydro-beta-L-rhamnose + NADPH + H+ (R02777, EC 1.1.1.133). Catalysed by dTDP-4-dehydrorhamnose reductase: rfbD (Y958_22880).

Phenylalanine biosynthesis, chorismate => phenylpyruvate => phenylalanine (module M00024, complete in this genome):
1. Chorismate <=> Prephenate (R01715, EC 5.4.99.5). Catalysed by chorismate mutase: Y958_20905; chorismate mutase: Y958_28870; chorismate mutase / prephenate dehydratase: Y958_11320.
2. Prephenate <=> Phenylpyruvate. Prephenate <=> Phenylpyruvate + H2O + CO2 (R01373, EC 4.2.1.51). Catalysed by prephenate dehydratase: Y958_01800; chorismate mutase / prephenate dehydratase: Y958_11320.
3. Phenylpyruvate <=> L-Phenylalanine. L-Phenylalanine + 2-Oxoglutarate <=> Phenylpyruvate + L-Glutamate (R00694, EC 2.6.1.1, 2.6.1.57, 2.6.1.9). Catalysed by aspartate aminotransferase: Y958_02785; histidinol-phosphate aminotransferase: Y958_11315; aromatic-amino-acid transaminase: Y958_16210.

Tyrosine biosynthesis, chorismate => arogenate => tyrosine (module M00040, complete in this genome):
1. Chorismate <=> Prephenate. Reaction R01715 (Y958_20905, Y958_28870, Y958_11320), as in step 1 of module M00024.
2. Prephenate <=> L-Arogenate. Oxaloacetate + L-Arogenate <=> L-Aspartate + Prephenate (R01731, EC 2.6.1.57). Catalysed by aromatic-amino-acid transaminase: Y958_16210.
3. L-Arogenate <=> L-Tyrosine. L-Arogenate + NAD+ <=> L-Tyrosine + CO2 + NADH + H+ (R00732, EC 1.3.1.43). Catalysed by cyclohexadieny/prephenate dehydrogenase: Y958_11310.

Cysteine biosynthesis, serine => cysteine (module M00021, complete in this genome):
1. L-Serine <=> O-Acetyl-L-serine. L-Serine + Acetyl-CoA <=> O-Acetyl-L-serine + CoA (R00586, EC 2.3.1.30). Catalysed by serine O-acetyltransferase: cysE (Y958_05415), cysE (Y958_21060), cysE (Y958_25890).
2. O-Acetyl-L-serine + Hydrogen sulfide <=> L-Cysteine. O-Acetyl-L-serine + Hydrogen sulfide <=> L-Cysteine + Acetate (R00897, EC 2.5.1.47). Catalysed by cysteine synthase: cysK (Y958_12970), Y958_19235.

Riboflavin biosynthesis, plants and bacteria, GTP => riboflavin/FMN/FAD (module M00125, partly present):
1. GTP <=> 2,5-Diamino-6-(5-phospho-D-ribosylamino)pyrimidin-4(3H)-one. GTP + 4 H2O <=> Formate + 2,5-Diamino-6-(5-phospho-D-ribosylamino)pyrimidin-4(3H)-one + 2 Orthophosphate (R00425, EC 3.5.4.25). Catalysed by GTP cyclohydrolase II: ribA (Y958_13500); 3,4-dihydroxy 2-butanone 4-phosphate synthase / GTP cyclohydrolase II: ribB (Y958_07175).
2. 2,5-Diamino-6-(5-phospho-D-ribosylamino)pyrimidin-4(3H)-one <=> 5-Amino-6-(5'-phosphoribosylamino)uracil. 2,5-Diamino-6-(5-phospho-D-ribosylamino)pyrimidin-4(3H)-one + H2O <=> 5-Amino-6-(5'-phosphoribosylamino)uracil + Ammonia (R03459, EC 3.5.4.26). Catalysed by diaminohydroxyphosphoribosylaminopyrimidine deaminase / 5-amino-6-(5-phosphoribosylamino)uracil reductase: ribD (Y958_07165).
3. 5-Amino-6-(5'-phosphoribosylamino)uracil <=> 5-Amino-6-(5'-phospho-D-ribitylamino)uracil. 5-Amino-6-(5'-phospho-D-ribitylamino)uracil + NADP+ <=> 5-Amino-6-(5'-phosphoribosylamino)uracil + NADPH + H+ (R03458, EC 1.1.1.193). Catalysed by diaminohydroxyphosphoribosylaminopyrimidine deaminase / 5-amino-6-(5-phosphoribosylamino)uracil reductase: ribD.
4. 5-Amino-6-(5'-phospho-D-ribitylamino)uracil <=> 5-Amino-6-(1-D-ribitylamino)uracil. Reaction R07280. No gene is listed for this step.
5. New starting compound: D-Ribulose 5-phosphate <=> L-3,4-Dihydroxybutan-2-one 4-phosphate. D-Ribulose 5-phosphate <=> L-3,4-Dihydroxybutan-2-one 4-phosphate + Formate (R07281, EC 4.1.99.12). Catalysed by 3,4-dihydroxy 2-butanone 4-phosphate synthase: ribB (Y958_21820); 3,4-dihydroxy 2-butanone 4-phosphate synthase / GTP cyclohydrolase II: ribB.
6. 5-Amino-6-(1-D-ribitylamino)uracil + L-3,4-Dihydroxybutan-2-one 4-phosphate <=> 6,7-Dimethyl-8-(D-ribityl)lumazine. 5-Amino-6-(1-D-ribitylamino)uracil + L-3,4-Dihydroxybutan-2-one 4-phosphate <=> 6,7-Dimethyl-8-(D-ribityl)lumazine + 2 H2O + Orthophosphate (R04457, EC 2.5.1.78). Catalysed by 6,7-dimethyl-8-ribityllumazine synthase: ribH (Y958_07180), Y958_16520.
7. 6,7-Dimethyl-8-(D-ribityl)lumazine <=> Riboflavin. 2 6,7-Dimethyl-8-(D-ribityl)lumazine <=> Riboflavin + 5-Amino-6-(1-D-ribitylamino)uracil (R00066, EC 2.5.1.9). Catalysed by riboflavin synthase: Y958_07170.
8. Riboflavin <=> FMN. ATP + Riboflavin <=> ADP + FMN (R00549, EC 2.7.1.26). Catalysed by riboflavin kinase / FMN adenylyltransferase: ribF (Y958_03305).
9. FMN <=> FAD. ATP + FMN <=> Diphosphate + FAD (R00161, EC 2.7.7.2). Catalysed by riboflavin kinase / FMN adenylyltransferase: ribF.

Heme biosynthesis, plants and bacteria, glutamate => heme (module M00121, partly present):
1. L-Glutamate <=> L-Glutamyl-tRNA(Glu). tRNA(Glu) + L-Glutamate + ATP <=> L-Glutamyl-tRNA(Glu) + Diphosphate + AMP (R05578, EC 6.1.1.17). Catalysed by glutamyl-tRNA synthetase: Y958_06425, Y958_08030.
2. L-Glutamyl-tRNA(Glu) <=> (S)-4-Amino-5-oxopentanoate. Reaction R04109. No gene is listed for this step.
3. (S)-4-Amino-5-oxopentanoate <=> 5-Aminolevulinate. Reaction R02272. No gene is listed for this step.
4. 5-Aminolevulinate <=> Porphobilinogen. 2 5-Aminolevulinate <=> Porphobilinogen + 2 H2O (R00036, EC 4.2.1.24). Catalysed by porphobilinogen synthase: Y958_07125.
5. Porphobilinogen <=> Hydroxymethylbilane. 4 Porphobilinogen + H2O <=> Hydroxymethylbilane + 4 Ammonia (R00084, EC 2.5.1.61). Catalysed by hydroxymethylbilane synthase: Y958_02130.
6. Hydroxymethylbilane <=> Uroporphyrinogen III. Hydroxymethylbilane <=> Uroporphyrinogen III + H2O (R03165, EC 4.2.1.75). Catalysed by uroporphyrinogen-III synthase: Y958_02135.
7. Uroporphyrinogen III <=> Coproporphyrinogen III. Uroporphyrinogen III <=> Coproporphyrinogen III + 4 CO2 (R03197, EC 4.1.1.37). Catalysed by uroporphyrinogen decarboxylase: Y958_00190.
8. Coproporphyrinogen III <=> Protoporphyrinogen IX. Coproporphyrinogen III + Oxygen <=> Protoporphyrinogen IX + 2 CO2 + 2 H2O (R03220, EC 1.3.3.3). Catalysed by coproporphyrinogen III oxidase: Y958_10250. Alternatively: Coproporphyrinogen III + 2 S-Adenosyl-L-methionine <=> Protoporphyrinogen IX + 2 CO2 + 2 L-Methionine + 2 5'-Deoxyadenosine (R06895, EC 1.3.98.3). Catalysed by oxygen-independent coproporphyrinogen III oxidase: hemN (Y958_11130).
9. Protoporphyrinogen IX => Protoporphyrin. Protoporphyrinogen IX + 3 Acceptor <=> Protoporphyrin + 3 Reduced acceptor (R12605, EC 1.3.99.-). Catalysed by protoporphyrinogen IX oxidase: Y958_00180, Y958_01485.
10. Protoporphyrin <=> Heme. Protoporphyrin + Fe2+ <=> Heme + 2 H+ (R00310, EC 4.98.1.1). Catalysed by protoporphyrin/coproporphyrin ferrochelatase: Y958_00185.

C5 isoprenoid biosynthesis, non-mevalonate pathway (module M00096, partly present):
1. D-Glyceraldehyde 3-phosphate + Pyruvate <=> 1-Deoxy-D-xylulose 5-phosphate. Pyruvate + D-Glyceraldehyde 3-phosphate <=> 1-Deoxy-D-xylulose 5-phosphate + CO2 (R05636, EC 2.2.1.7). Catalysed by 1-deoxy-D-xylulose-5-phosphate synthase: Y958_03585, Y958_22585.
2. 1-Deoxy-D-xylulose 5-phosphate <=> 2-C-Methyl-D-erythritol 4-phosphate. 2-C-Methyl-D-erythritol 4-phosphate + NADP+ <=> 1-Deoxy-D-xylulose 5-phosphate + NADPH + H+ (R05688, EC 1.1.1.267). Catalysed by 1-deoxy-D-xylulose-5-phosphate reductoisomerase: Y958_08100.
3. 2-C-Methyl-D-erythritol 4-phosphate <=> 4-(Cytidine 5'-diphospho)-2-C-methyl-D-erythritol. 2-C-Methyl-D-erythritol 4-phosphate + CTP <=> 4-(Cytidine 5'-diphospho)-2-C-methyl-D-erythritol + Diphosphate (R05633, EC 2.7.7.60). Catalysed by 2-C-methyl-D-erythritol 4-phosphate cytidylyltransferase / 2-C-methyl-D-erythritol 2,4-cyclodiphosphate synthase: ispDF (Y958_07825).
4. 4-(Cytidine 5'-diphospho)-2-C-methyl-D-erythritol <=> 2-Phospho-4-(cytidine 5'-diphospho)-2-C-methyl-D-erythritol. 4-(Cytidine 5'-diphospho)-2-C-methyl-D-erythritol + ATP <=> 2-Phospho-4-(cytidine 5'-diphospho)-2-C-methyl-D-erythritol + ADP (R05634, EC 2.7.1.148). Catalysed by 4-diphosphocytidyl-2-C-methyl-D-erythritol kinase: Y958_10340.
5. 2-Phospho-4-(cytidine 5'-diphospho)-2-C-methyl-D-erythritol <=> 2-C-Methyl-D-erythritol 2,4-cyclodiphosphate. 2-Phospho-4-(cytidine 5'-diphospho)-2-C-methyl-D-erythritol <=> 2-C-Methyl-D-erythritol 2,4-cyclodiphosphate + CMP (R05637, EC 4.6.1.12). Catalysed by 2-C-methyl-D-erythritol 4-phosphate cytidylyltransferase / 2-C-methyl-D-erythritol 2,4-cyclodiphosphate synthase: ispDF.
6. 2-C-Methyl-D-erythritol 2,4-cyclodiphosphate <=> 1-Hydroxy-2-methyl-2-butenyl 4-diphosphate. 2-C-Methyl-D-erythritol 2,4-cyclodiphosphate + 2 Reduced ferredoxin <=> 1-Hydroxy-2-methyl-2-butenyl 4-diphosphate + H2O + 2 Oxidized ferredoxin (R08689, EC 1.17.7.1). Catalysed by (E)-4-hydroxy-3-methylbut-2-enyl-diphosphate synthase: Y958_01550. Alternatively: 1-Hydroxy-2-methyl-2-butenyl 4-diphosphate + H2O + Oxidized flavodoxin <=> 2-C-Methyl-D-erythritol 2,4-cyclodiphosphate + Reduced flavodoxin (R10859, EC 1.17.7.3). Catalysed by (E)-4-hydroxy-3-methylbut-2-enyl-diphosphate synthase: Y958_01550.
7. 1-Hydroxy-2-methyl-2-butenyl 4-diphosphate <=> Isopentenyl diphosphate. 1-Hydroxy-2-methyl-2-butenyl 4-diphosphate + 2 Reduced ferredoxin + 2 H+ <=> Isopentenyl diphosphate + 2 Oxidized ferredoxin + H2O (R05884, EC 1.17.7.4). Catalysed by 4-hydroxy-3-methylbut-2-en-1-yl diphosphate reductase: Y958_10555, Y958_22655.
8. Isopentenyl diphosphate <=> Dimethylallyl diphosphate. Reaction R01123. No gene is listed for this step.

Lysine biosynthesis, DAP aminotransferase pathway, aspartate => lysine (module M00527, partly present):
1. L-Aspartate <=> 4-Phospho-L-aspartate. Reaction R00480 (Y958_01580), as in step 1 of module M00018.
2. 4-Phospho-L-aspartate <=> L-Aspartate 4-semialdehyde. Reaction R02291 (Y958_01175, Y958_10870), as in step 2 of module M00018.
3. L-Aspartate 4-semialdehyde <=> (2S,4S)-4-Hydroxy-2,3,4,5-tetrahydrodipicolinate. L-Aspartate 4-semialdehyde + Pyruvate <=> (2S,4S)-4-Hydroxy-2,3,4,5-tetrahydrodipicolinate + H2O (R10147, EC 4.3.3.7). Catalysed by 4-hydroxy-tetrahydrodipicolinate synthase: Y958_06955, Y958_15095, Y958_29885.
4. (2S,4S)-4-Hydroxy-2,3,4,5-tetrahydrodipicolinate <=> 2,3,4,5-Tetrahydrodipicolinate. 2,3,4,5-Tetrahydrodipicolinate + NAD+ + H2O <=> (2S,4S)-4-Hydroxy-2,3,4,5-tetrahydrodipicolinate + NADH + H+ (R04198, EC 1.17.1.8). Catalysed by 4-hydroxy-tetrahydrodipicolinate reductase: Y958_00465. Alternatively: 2,3,4,5-Tetrahydrodipicolinate + NADP+ + H2O <=> (2S,4S)-4-Hydroxy-2,3,4,5-tetrahydrodipicolinate + NADPH + H+ (R04199, EC 1.17.1.8). Catalysed by 4-hydroxy-tetrahydrodipicolinate reductase: Y958_00465.
5. 2,3,4,5-Tetrahydrodipicolinate <=> LL-2,6-Diaminoheptanedioate. Reaction R07613. No gene is listed for this step.
6. LL-2,6-Diaminoheptanedioate <=> meso-2,6-Diaminoheptanedioate (R02735, EC 5.1.1.7). Catalysed by diaminopimelate epimerase: Y958_10985.
7. meso-2,6-Diaminoheptanedioate <=> L-Lysine. meso-2,6-Diaminoheptanedioate <=> L-Lysine + CO2 (R00451, EC 4.1.1.20). Catalysed by diaminopimelate decarboxylase: lysA (Y958_02380).

Ubiquinone biosynthesis, prokaryotes, chorismate (+ polyprenyl-PP) => ubiquinol (module M00117, partly present):
1. Chorismate <=> 4-Hydroxybenzoate. Reaction R01302. No gene is listed for this step.
2. 4-Hydroxybenzoate + all-trans-Polyprenyl diphosphate <=> 4-Hydroxy-3-polyprenylbenzoate. all-trans-Polyprenyl diphosphate + 4-Hydroxybenzoate <=> 4-Hydroxy-3-polyprenylbenzoate + Diphosphate (R05000, EC 2.5.1.39). Catalysed by 4-hydroxybenzoate polyprenyltransferase: Y958_10710.
3. 4-Hydroxy-3-polyprenylbenzoate <=> 2-Polyprenylphenol. 2-Polyprenylphenol + CO2 <=> 4-Hydroxy-3-polyprenylbenzoate (R04985, EC 4.1.1.98). Catalysed by 4-hydroxy-3-polyprenylbenzoate decarboxylase: Y958_10720; flavin prenyltransferase: Y958_09845.
4. 2-Polyprenylphenol <=> 2-Polyprenyl-6-hydroxyphenol. Reaction R08768. No gene is listed for this step.
5. 2-Polyprenyl-6-hydroxyphenol <=> 2-Polyprenyl-6-methoxyphenol. 2-Polyprenyl-6-hydroxyphenol + S-Adenosyl-L-methionine <=> 2-Polyprenyl-6-methoxyphenol + S-Adenosyl-L-homocysteine (R08769, EC 2.1.1.222). Catalysed by 2-polyprenyl-6-hydroxyphenyl methylase / 3-demethylubiquinone-9 3-methyltransferase: Y958_01585.
6. 2-Polyprenyl-6-methoxyphenol <=> 2-Methoxy-6-all-trans-polyprenyl-1,4-benzoquinol. 2-Polyprenyl-6-methoxyphenol + Oxygen <=> 2-Methoxy-6-all-trans-polyprenyl-1,4-benzoquinol + H2O (R12658, EC 1.14.13.-). Catalysed by 2-octaprenyl-6-methoxyphenol hydroxylase: Y958_00370.
7. 2-Methoxy-6-all-trans-polyprenyl-1,4-benzoquinol <=> 5-Methoxy-2-methyl-3-(all-trans-polyprenyl)benzene-1,4-diol. S-Adenosyl-L-methionine + 2-Methoxy-6-all-trans-polyprenyl-1,4-benzoquinol <=> S-Adenosyl-L-homocysteine + 5-Methoxy-2-methyl-3-(all-trans-polyprenyl)benzene-1,4-diol (R09737, EC 2.1.1.201). Catalysed by demethylmenaquinone methyltransferase / 2-methoxy-6-polyprenyl-1,4-benzoquinol methylase: ubiE (Y958_01185).
8. 5-Methoxy-2-methyl-3-(all-trans-polyprenyl)benzene-1,4-diol <=> 3-Demethylubiquinol. 5-Methoxy-2-methyl-3-(all-trans-polyprenyl)benzene-1,4-diol + Reduced acceptor + Oxygen <=> 3-Demethylubiquinol + Acceptor + H2O (R12067, EC 1.14.99.60). Catalysed by 3-demethoxyubiquinol 3-hydroxylase: Y958_02460.
9. 3-Demethylubiquinol <=> Ubiquinol. S-Adenosyl-L-methionine + 3-Demethylubiquinol <=> S-Adenosyl-L-homocysteine + Ubiquinol (R12657, EC 2.1.1.64). Catalysed by 2-polyprenyl-6-hydroxyphenyl methylase / 3-demethylubiquinone-9 3-methyltransferase: Y958_01585.

Ubiquinone biosynthesis, O2-independent, prokaryotes, chorismate (+ polyprenyl-PP) => ubiquinol (module M00989, partly present):
1. Chorismate <=> 4-Hydroxybenzoate. Reaction R01302. No gene is listed for this step.
2. 4-Hydroxybenzoate + all-trans-Polyprenyl diphosphate <=> 4-Hydroxy-3-polyprenylbenzoate. Reaction R05000 (Y958_10710), as in step 2 of module M00117.
3. 4-Hydroxy-3-polyprenylbenzoate <=> 2-Polyprenylphenol. Reaction R04985 (Y958_10720, Y958_09845), as in step 3 of module M00117.
